One subsystem of 1249615.4 (emmamglass/PATHGENN), a genome-scale metabolic model of Mycobacterium tuberculosis K: 12 reactions and 6 genes.
The model file names no subsystems; reactions are grouped by the subsystem or pathway that their identifiers have in BiGG, VMH, KEGG or MetaCyc, so a group may be only a fragment of its pathway.
Gene identifiers with a prefix, such as aey:CDG81_13170, appear to be sequence matches in KEGG and can belong to other species.

1. Propanoyl-Coa:(2S)-Methylmalonyl-Coa Malonyltransferase (Cyclizing), EC 2.3.1.94
   6 Methylmalonyl-CoA + 6 NADPH + 12 H+ + Propionyl-CoA → 6-Deoxyerythronolide B + H2O + 6 NADP + 7 CoA + 6 CO2  (cytosol)
   Genes: aey:CDG81_13170

2. R06458
   5 L-methylmalonyl-CoA + 5 NADPH + 11 H+ + Malonyl-CoA → 10-Deoxymethynolide + 2 H2O + 5 NADP + 6 CoA + 6 CO2  (cytosol)
   Genes: ag:AAC69330

3. R06459
   5 NADPH + 12 H+ + Malonyl-CoA + 6 L-methylmalonyl-CoA → Narbonolide + 2 H2O + 5 NADP + 7 CoA + 7 CO2  (cytosol)
   Genes: ag:AAC69330

4. R06453
   6 NADPH + 13 H+ + Malonyl-CoA + 6 L-methylmalonyl-CoA → 8,8a-Deoxyoleandolide + H2O + 6 NADP + 7 CoA + 7 CO2  (cytosol)
   Genes: ag:AAF82408

5. rxn04323, EC 1.14.13.185
   YC-17 + NADPH + O2 + H+ → Neomethymycin + H2O + NADP  (cytosol)
   Genes: ag:AAC68886

6. rxn04324
   NADPH + O2 + H+ + YC-17 → Methymycin + H2O + NADP  (cytosol)
   Genes: ag:AAC68886

7. rxn04325
   Narbomycin + NADPH + O2 + H+ → Pikromycin + H2O + NADP  (cytosol)
   Genes: ag:AAC68886

8. rxn04312, EC 2.4.1.317
   dTDP-6-deoxy-D-allose + 5-O-beta-D-Mycaminosyltylonolide ⇌ Demethyllactenocin + dTDP  (cytosol)
   Genes: ag:CAA06512

9. R06483
   Isobutyryl-CoA + 9 NADPH + 21 H+ + 7 Malonyl-CoA + 5 L-methylmalonyl-CoA ⇌ 6,8a-Seco-6,8a-deoxy-5-oxoavermectin ''1b'' aglycone + 6 H2O + 9 NADP + 13 CoA + 12 CO2  (cytosol)
   Genes: sma:SAVERM_942

10. R06482
   9 NADPH + 21 H+ + 7 Malonyl-CoA + Isobutyryl-CoA + 5 L-methylmalonyl-CoA ⇌ 6,8a-Seco-6,8a-deoxy-5-oxoavermectin ''2b'' aglycone + 5 H2O + 9 NADP + 13 CoA + 12 CO2  (cytosol)
   Genes: sma:SAVERM_942

11. R06480
   2-Methylbutyryl-CoA + 9 NADPH + 21 H+ + 7 Malonyl-CoA + 5 L-methylmalonyl-CoA ⇌ 6,8a-Seco-6,8a-deoxy-5-oxoavermectin ''2a'' aglycone + 5 H2O + 9 NADP + 13 CoA + 12 CO2  (cytosol)
   Genes: sma:SAVERM_942

12. R06481
   9 NADPH + 21 H+ + 7 Malonyl-CoA + 2-Methylbutyryl-CoA + 5 L-methylmalonyl-CoA ⇌ 6,8a-Seco-6,8a-deoxy-5-oxoavermectin ''1a'' aglycone + 6 H2O + 9 NADP + 13 CoA + 12 CO2  (cytosol)
   Genes: sma:SAVERM_942

Subsystem: Biosynthesis of 12-, 14- and 16-membered macrolides